One subsystem of B_longum_subsp_longum (behzadk/ParaGEM), a genome-scale metabolic model of an organism or community that the file does not name: 28 reactions and 12 genes.
The model file names no subsystems; reactions are grouped by the subsystem or pathway that their identifiers have in BiGG, VMH, KEGG or MetaCyc, so a group may be only a fragment of its pathway.

1. Chloride transport out via proton antiport (2:1) (periplasm)
   H+ [cytosol] + 2 Chloride [periplasm] -> 2 Chloride [cytosol] + H+ [periplasm]
   Genes: DSM20219_00604 or DSM20219_01577

2. Copper (Cu+2) ABC transporter (periplasm), EC 3.6.3.4
   ATP [cytosol] + Cu2+ [cytosol] + H2O [cytosol] -> ADP [cytosol] + H+ [cytosol] + Phosphate [cytosol] + Cu2+ [periplasm]
   Genes: DSM20219_01248

3. Iron (II) transport via ABC system (periplasm)
   ATP [cytosol] + H2O [cytosol] + Fe2+ [periplasm] -> ADP [cytosol] + Fe2+ [cytosol] + H+ [cytosol] + Phosphate [cytosol]
   Genes: DSM20219_00164

4. Iron (II) transport in via proton symport (periplasm)
   Fe2+ [periplasm] + H+ [periplasm] -> Fe2+ [cytosol] + H+ [cytosol]
   Genes: DSM20219_01000

5. Fe-enterobactin transport via ABC system (periplasm), EC 3.6.3.34
   ATP [cytosol] + H2O [cytosol] + Fe-enterobactin [periplasm] -> ADP [cytosol] + Fe-enterobactin [cytosol] + H+ [cytosol] + Phosphate [cytosol]

6. Fe-enterobactin reduction (Fe(III)-unloading)
   2 Fe-enterobactin + Reduced FMN -> 2 Enterochelin + 2 Fe2+ + FMN + 2 H+  (cytosol)

7. Enterochelin transport (secretion periplasm)
   Enterochelin [periplasm] + H+ [periplasm] -> H+ [cytosol] + Enterochelin [extracellular space]

8. Potassium transport in via proton symport (periplasm)
   H+ [periplasm] + Potassium [periplasm] -> H+ [cytosol] + Potassium [cytosol]
   Genes: DSM20219_00608 or DSM20219_00946

9. Magnesium (Mg+2) ABC transporter (ubtake, periplasm), EC 3.6.3.2
   ATP [cytosol] + H2O [cytosol] + Magnesium [periplasm] -> ADP [cytosol] + H+ [cytosol] + Magnesium [cytosol] + Phosphate [cytosol]
   Genes: DSM20219_00080

10. Manganese (Mn+2) transport out via proton antiport (periplasm)
   Mn2+ [cytosol] + H+ [periplasm] -> H+ [cytosol] + Mn2+ [periplasm]
   Genes: DSM20219_01987

11. Sodium proton antiporter (H:NA is 2) (periplasm)
   Sodium [cytosol] + 2 H+ [periplasm] -> 2 H+ [cytosol] + Sodium [periplasm]
   Genes: DSM20219_01571

12. Ammonia reversible transport (periplasm)
   Ammonium [periplasm] <-> Ammonium [cytosol]
   Genes: none (spontaneous)

13. Nitrite transport in via proton symport, reversible (periplasm)
   H+ [periplasm] + Nitrite [periplasm] <-> H+ [cytosol] + Nitrite [cytosol]

14. Phosphate reversible transport via symport (periplasm)
   H+ [periplasm] + Phosphate [periplasm] <-> H+ [cytosol] + Phosphate [cytosol]
   Genes: DSM20219_01536

15. Salmochelin S4 Fe III transport via ABC system periplasm
   ATP [cytosol] + H2O [cytosol] + Salmochelin-S4-Fe-III [periplasm] -> ADP [cytosol] + H+ [cytosol] + Phosphate [cytosol] + Salmochelin-S4-Fe-III [cytosol]

16. Salmochelin S4 Fe III reduction Fe III unloading
   Reduced FMN + 2 Salmochelin-S4-Fe-III -> 2 Fe2+ + FMN + 2 H+ + 2 Salmochelin-S4  (cytosol)

17. Salmochelin S4 transport secretion periplasm
   H+ [periplasm] + Salmochelin-S4 [periplasm] -> H+ [cytosol] + Salmochelin-S4 [extracellular space]

18. Hydrogen sulfide oxidation
   Hydrogen sulfide + 2 O2 -> 2 H+ + Sulfate  (cytosol)

19. Cadmium (Cd+2) transport out via proton antiport (periplasm)
   Cadmium [cytosol] + H+ [periplasm] -> H+ [cytosol] + Cadmium [periplasm]
   Genes: DSM20219_01987

20. Cadmium (+2) transport in via permease (no H+)
   Cadmium [periplasm] -> Cadmium [cytosol]

21. Cobalt (Co+2) ABC transporter (periplasm)
   ATP [cytosol] + Co2+ [cytosol] + H2O [cytosol] -> ADP [cytosol] + H+ [cytosol] + Phosphate [cytosol] + Co2+ [periplasm]
   Genes: DSM20219_00591

22. Cobalt transport in via permease (no H+)
   Co2+ [periplasm] -> Co2+ [cytosol]

23. Cobalt (Co+2) transport out via proton antiport (periplasm)
   Co2+ [cytosol] + H+ [periplasm] -> H+ [cytosol] + Co2+ [periplasm]
   Genes: DSM20219_01987

24. Nickle (Ni+2) transport out via proton antiport (periplasm)
   Nickel [cytosol] + H+ [periplasm] -> H+ [cytosol] + Nickel [periplasm]
   Genes: DSM20219_01987

25. Nickel (+2) transport in via permease (no H+)
   Nickel [periplasm] -> Nickel [cytosol]

26. Zinc (Zn+2) ABC transporter, efflux (periplasm), EC 3.6.3.5
   ATP [cytosol] + H2O [cytosol] + Zinc [cytosol] -> ADP [cytosol] + H+ [cytosol] + Phosphate [cytosol] + Zinc [periplasm]
   Genes: DSM20219_00591

27. Zinc transport in via permease (no H+)
   Zinc [periplasm] -> Zinc [cytosol]

28. Zinc (Zn+2) transport out via proton antiport (periplasm)
   Zinc [cytosol] + H+ [periplasm] -> H+ [cytosol] + Zinc [periplasm]
   Genes: DSM20219_01987

Genes: DSM20219_01987, DSM20219_00604, DSM20219_01577, DSM20219_00591, DSM20219_01248, DSM20219_00164, DSM20219_01000, DSM20219_00608, DSM20219_00946, DSM20219_00080, DSM20219_01571, DSM20219_01536

Subsystem: Inorganic Ion Transport and Metabolism